iCN718 strain model 470.2672: TCA cycle
Organism: Acinetobacter baumannii strain 470.2672
11 reactions and 17 genes.

1. Citrate synthase, EC 2.3.3.1, 2.3.3.16, 2.3.3.3
   Acetyl-CoA + H2O + Oxaloacetate -> Citrate + CoA + H+  (cytosol)
   Genes: ABAYE0773

2. Aconitate hydratase, EC 4.2.1.3
   Citrate <-> Isocitrate  (cytosol)
   Genes: ABAYE1432 or ABAYE3228 or ABAYE3791

3. Isocitrate dehydrogenase (NADP), EC 1.1.1.42
   Isocitrate + NADP+ -> 2-Oxoglutarate + CO2 + NADPH  (cytosol)
   Genes: ABAYE0980 or ABAYE0982

4. Oxoglutarate dehydrogenase (lipoamide), EC 1.2.4.2
   2-Oxoglutarate + H+ + Lipoamide C8H15NOS2 -> CO2 + S Succinyldihydrolipoamide C12H20NO4S2  (cytosol)
   Genes: ABAYE0780

5. Oxoglutarate dehydrogenase (dihydrolipoamide S-succinyltransferase), EC 2.3.1.61
   CoA + S Succinyldihydrolipoamide C12H20NO4S2 -> Dihydrolipoamide C8H17NOS2 + Succinyl-CoA  (cytosol)
   Genes: ABAYE0781

6. Succinyl-CoA synthetase (ADP-forming), EC 6.2.1.5
   ATP C10H12N5O13P3 + CoA + Succinate <-> ADP C10H12N5O10P2 + Phosphate + Succinyl-CoA  (cytosol)
   Genes: ABAYE0783 and ABAYE0784

7. Succinate dehydrogenase, EC 1.3.5.1
   FAD + Succinate -> FADH2 + Fumarate  (cytosol)
   Genes: ABAYE0774 and ABAYE0775 and ABAYE0776 and sdhB [ABAYE0777]

8. Fumarate reductase
   Fumarate + Menaquinol 8 -> Menaquinone 8 + Succinate  (cytosol)
   Genes: ABAYE0774 and ABAYE0775 and ABAYE0776 and sdhB [ABAYE0777]

9. Fumarate reductase, EC 1.3.99.1
   2-Demethylmenaquinol 8 + Fumarate -> 2-Demethylmenaquinone 8 + Succinate  (cytosol)
   Genes: ABAYE0774 and ABAYE0775 and ABAYE0776 and sdhB [ABAYE0777]

10. Fumarase, EC 4.2.1.2
   Fumarate + H2O <-> L-Malate  (cytosol)
   Genes: ABAYE1563 or ABAYE3284

11. Malate dehydrogenase, EC 1.1.1.299, 1.1.1.37
   L-Malate + NAD+ <-> H+ + NADH + Oxaloacetate  (cytosol)
   Genes: ABAYE0465